Path2Models BMID000000141365: Nitrogen metabolism
Organism: Marinomonas posidonica (strain CECT 7376 / NCIMB 14433 / IVIA-Po-181)
20 reactions and 32 genes.
The model assigns no subsystems; reactions are grouped by the KEGG pathway of their KEGG reaction, so a group may be only a fragment of its pathway. Arrows are two-way because the pipeline did not curate directions.

reaction | equation | compartment | EC | gene rule | PMID
MNXR32767_i: L-Glutamate:ammonia ligase (ADP-forming) | H(+) + L-glutamine zwitterion + ADP + phosphate <=> NH4(+) + ATP + L-glutamate | intracellular | 6.3.1.2 | Mar181_2513 or Mar181_2968 or Mar181_0577 or MetaCyc_GI6N_3060_MONOMER or MetaCyc_GI6N_2591_MONOMER | -
MNXR31609_i: L-Glutamate:NADP+ oxidoreductase (transaminating) | H(+) + 2-oxoglutarate + L-glutamine zwitterion + NADPH <=> NADP(+) + 2 L-glutamate | intracellular | 1.4.1.13 | Mar181_3213 or Mar181_3214 or Mar181_2732 or MetaCyc_GI6N_969_MONOMER or MetaCyc_GI6N_2588_MONOMER or MetaCyc_GI6N_3306_MONOMER | -
MNXR31608_i: L-glutamate:NAD+ oxidoreductase (transaminating) | H(+) + NADH(2-) + 2-oxoglutarate + L-glutamine zwitterion <=> NAD(+) + 2 L-glutamate | intracellular | 1.4.1.14 | Mar181_3213 or Mar181_3214 or Mar181_2732 | -
MNXR32818_i: L-glutamate:NAD+ oxidoreductase (deaminating) | H2O + NAD(+) + L-glutamate <=> H(+) + NADH(2-) + NH4(+) + 2-oxoglutarate | intracellular | 1.4.1.2, 1.4.1.3, 1.4.1.4 | Mar181_2732 or Mar181_3213 or Mar181_3214 or MetaCyc_GI6N_2821_MONOMER | -
MNXR33333_i: L-Glutamate:NADP+ oxidoreductase (deaminating) | H2O + NADP(+) + L-glutamate <=> H(+) + NH4(+) + 2-oxoglutarate + NADPH | intracellular | 1.4.1.13, 1.4.1.2, 1.4.1.3, 1.4.1.4 | Mar181_2732 or Mar181_3213 or Mar181_3214 or MetaCyc_GI6N_969_MONOMER or MetaCyc_GI6N_2588_MONOMER or MetaCyc_GI6N_3306_MONOMER | -
MNXR35431_i: L-glutamate:ferredoxin oxidoreductase (transaminating) | 2 H(+) + 2 reduced ferredoxin + 2-oxoglutarate + L-glutamine zwitterion <=> 2 oxidized ferredoxin + 2 L-glutamate | intracellular | 1.4.7.1 | MetaCyc_GI6N_3307_MONOMER | -
MNXR7602_i: nitrite:ferredoxin oxidoreductase | nitrite + 2 oxidized ferredoxin + H2O <=> 2 reduced ferredoxin + nitrate | intracellular | 1.7.7.2 | Mar181_1255 | -
MNXR56716_i: Ammonia:ferredoxin oxidoreductase | 7 H(+) + nitrite + 6 reduced ferredoxin <=> NH4(+) + 6 oxidized ferredoxin + 2 H2O | intracellular | 1.7.7.1 | Mar181_1252 or Mar181_1253 or Mar181_1254 or MetaCyc_GI6N_1691_MONOMER | -
MNXR2273_i: Formamide amidohydrolase | formamide + H2O <=> NH4(+) + formate | intracellular | 3.5.1.49 | Mar181_0572 or MetaCyc_GI6N_577_MONOMER | -
MNXR55793_i: NIRBD-RXN.c | 5 H(+) + 3 NADH(2-) + nitrite <=> NH4(+) + 2 H2O + 3 NAD(+) | intracellular | 1.6.6.-, 1.7.1.4 | Mar181_1252 or Mar181_1253 or Mar181_1254 | -
MNXR10236_i: nitrite:NAD+ oxidoreductase | H(+) + NADH(2-) + nitrate <=> nitrite + H2O + NAD(+) | intracellular | 1.17.3.2, 1.7.1.1, 1.7.1.2 | Mar181_1255 | -
MNXR56726_i: nitrite:acceptor oxidoreductase | nitrite + H2O + an oxidized electron acceptor <=> nitrate + AH2 | intracellular | 1.7.99.4 | Mar181_1255 or MetaCyc_GI6N_1082_MONOMER or MetaCyc_GI6N_1289_MONOMER | -
MNXR6576_i: nitrite:NADP+ oxidoreductase | H(+) + nitrate + NADPH <=> nitrite + H2O + NADP(+) | intracellular | 1.7.1.1, 1.7.1.2, 1.7.1.3 | Mar181_1255 | -
MNXR55794_i: Nitrite reductase (NAD(P)H) | 5 H(+) + nitrite + 3 NADPH <=> NH4(+) + 2 H2O + 3 NADP(+) | intracellular | 1.7.1.4 | Mar181_1252 or Mar181_1253 or Mar181_1254 or MetaCyc_GI6N_1288_MONOMER or MetaCyc_GI6N_1286_MONOMER or MetaCyc_GI6N_1287_MONOMER | -
MNXR16264_i: ammonia:ferricytochrome-c oxidoreductase | 6 H(+) + nitrite + 6 ferrocytochrome c <=> NH4(+) + 2 H2O + 6 ferricytochrome c | intracellular | 1.7.2.2 | Mar181_1252 or Mar181_1253 or Mar181_1254 | -
MNXR14622_i: Nitrile aminohydrolase | 2 H2O + a nitrile <=> NH4(+) + fatty acid anion | intracellular | 3.5.5.1, 3.5.5.2, 3.5.5.5, 3.5.5.7 | MetaCyc_GI6N_537_MONOMER or MetaCyc_GI6N_2055_MONOMER | -
MNXR6370_i: Carbon-dioxide:ammonia ligase (ADP-forming,carbamate-phosphorylating) | 3 H(+) + carbamoyl phosphate(2-) + 2 ADP + phosphate <=> CO(2) + NH4(+) + H2O + 2 ATP | intracellular | 6.3.4.16 | MetaCyc_GI6N_298_MONOMER | -
MNXR2856_i: carbonate hydro-lyase (carbon-dioxide-forming) | H(+) + bicarbonate <=> CO(2) + H2O | intracellular | 1.6.5.4, 4.2.1.1 | Mar181_2065 or MetaCyc_GI6N_196_MONOMER or MetaCyc_GI6N_2141_MONOMER | -
MNXR8787_i: Cyanate C-N-lyase | H(+) + CO(2) + carbamate <=> H(+) + isocyanic acid + bicarbonate | intracellular | 4.2.1.104 | Mar181_1288 | -
MNXR8788_i: carbamate hydro-lyase | 2 H(+) + carbamate <=> CO(2) + NH4(+) | intracellular | 3.5.1.110, 4.2.1.104 | - | -